Carbon metabolism - Endosymbiont of Rhynchophorus ferrugineus
KEGG pathway eor01200
Organism: Endosymbiont of Rhynchophorus ferrugineus (Prokaryotes > Bacteria > other Gammaproteobacteria > Nardonella)
Projected from a reference pathway through KEGG orthologs, so not all of it need apply to this organism.
Only part of this genome's gene assignments is listed here.
Class: Pathway map

## Reactions
  D-Glyceraldehyde 3-phosphate <=> Glycerone phosphate (R01015, EC 5.3.1.1). Catalysed by triosephosphate isomerase (TIM): tpiA (NARRFE1_00830).
  D-Fructose 6-phosphate + D-Glyceraldehyde 3-phosphate <=> D-Erythrose 4-phosphate + D-Xylulose 5-phosphate (R01067, EC 2.2.1.1). Catalysed by transketolase: tktA (NARRFE1_00620).
  Sedoheptulose 7-phosphate + D-Glyceraldehyde 3-phosphate <=> D-Ribose 5-phosphate + D-Xylulose 5-phosphate (R01641, EC 2.2.1.1). Catalysed by transketolase: tktA.
